Retinol metabolism in Homo sapiens
Subsystem of NCI_H226 (SysBioChalmers/EnzymeConstrained_humanModels), a genome-scale metabolic model of Homo sapiens. It holds 50 reactions and 26 genes.

1. NADP-Retinol Dehydrogenase (HMR_6632), EC 1.1.1.300
   NADP+ + retinol -> H+ + NADPH + retinal  (endoplasmic reticulum)
   Genes: RDH11 or RDH10 or DHRS3

2. Retinal:NAD+ Oxidoreductase (HMR_6647), EC 1.2.1.36
   H2O + NAD+ + retinal -> 2 H+ + NADH + retinoate  (endoplasmic reticulum)
   Genes: ALDH1A2

3. HMR_6658, EC 1.14.14.1
   H+ + NADPH + O2 + retinoate -> 18-hydroxy-all-trans-retinoate + H2O + NADP+  (endoplasmic reticulum)
   Genes: CYP1B1 or CYP2U1 or CYP2S1
   Evidence: PMID 12091498, 10823918

4. HMR_6660
   9-cis-retinoate <-> retinoate  (endoplasmic reticulum)
   Evidence: PMID 9647871

5. HMR_6674, EC 1.2.1.36
   13-cis-retinal + H2O + NAD+ <-> 2 H+ + NADH + retinoate  (endoplasmic reticulum)
   Genes: ALDH1A2
   Evidence: PMID 10559215

6. HMR_6701, EC 1.14.-.-
   H+ + NADPH + O2 + retinoate -> 4-hydroxy-all-trans-retinoate + H2O + NADP+  (endoplasmic reticulum)
   Genes: CYP26A1

7. HMR_6703, EC 1.14.-.-
   4-hydroxy-all-trans-retinoate + NADPH + O2 -> 4-oxo-all-trans-retinoate + H+ + H2O + NADP+  (endoplasmic reticulum)
   Genes: CYP26B1

8. HMR_6649, EC 1.14.14.1
   H+ + NADPH + O2 + retinal -> 4-OH-retinal + H2O + NADP+  (endoplasmic reticulum)
   Genes: CYP1A2
   Evidence: PMID 9647871

9. Alcohol Dehydrogenase (HMR_6633), EC 1.1.1.1, 1.1.1.105
   NAD+ + retinol -> H+ + NADH + retinal  (endoplasmic reticulum)
   Genes: RDH5 or ADHFE1 or ADH6 or ADH5

10. HMR_6642, EC 1.14.-.-
   H+ + NADPH + O2 + retinol -> 4-hydroxyvitamin A1 + H2O + NADP+  (endoplasmic reticulum)
   Genes: CYP26B1
   Evidence: PMID 9581846

11. HMR_6644, EC 1.1.1.105
   9-cis-retinal + H+ + NADH <-> 9-cis-retinol + NAD+  (cytosol)
   Genes: RDH5 or DHRS4 or DHRS4L2 or RBP3

12. HMR_6652, EC 1.2.1.36
   9-cis-retinal + H2O + NAD+ <-> 9-cis-retinoate + 2 H+ + NADH  (endoplasmic reticulum)
   Genes: ALDH1A2
   Evidence: PMID 11007799, 11279029, 10559215

13. HMR_6665, EC 1.14.-.-
   9-cis-retinoate + NADPH + O2 -> 4-oxo-9-cis-retinoate + H+ + H2O + NADP+  (endoplasmic reticulum)
   Genes: CYP26B1
   Evidence: PMID 12091498, 10823918

14. HMR_6669, EC 2.4.1.17
   4-oxo-9-cis-retinoate + UDP-glucuronate -> 4-oxo-9-cis-retinoyl-beta-glucuronide + UDP  (endoplasmic reticulum)
   Genes: UGT2B10
   Evidence: PMID 8295481

15. HMR_6654, EC 1.14.14.1
   9-cis-retinal + H+ + NADPH + O2 -> 4-OH-9-cis-retinal + H2O + NADP+  (endoplasmic reticulum)
   Genes: CYP1A2
   Evidence: PMID 9647871

16. HMR_6656, EC 1.14.14.1
   4-OH-9-cis-retinal + NADPH + O2 -> 4-oxo-9-cis-retinal + H+ + H2O + NADP+  (endoplasmic reticulum)
   Genes: CYP1A2

17. HMR_6655, EC 1.14.14.1
   4-OH-9-cis-retinal + NADPH + O2 -> 4-oxo-9-cis-retinal + H+ + H2O + NADP+  (cytosol)
   Genes: CYP1A2

18. HMR_6659
   9-cis-retinoate <-> retinoate  (cytosol)
   Evidence: PMID 9647871

19. HMR_6657, EC 1.14.14.1
   H+ + NADPH + O2 + retinoate -> 18-hydroxy-all-trans-retinoate + H2O + NADP+  (cytosol)
   Genes: CYP1B1 or CYP2U1 or CYP2S1
   Evidence: PMID 12091498, 10823918

20. HMR_6700, EC 1.14.-.-
   H+ + NADPH + O2 + retinoate -> 4-hydroxy-all-trans-retinoate + H2O + NADP+  (cytosol)
   Genes: CYP26A1

21. HMR_6702, EC 1.14.-.-
   4-hydroxy-all-trans-retinoate + NADPH + O2 -> 4-oxo-all-trans-retinoate + H+ + H2O + NADP+  (cytosol)
   Genes: CYP26B1

22. HMR_8698
   2 H+ + NADPH + retinoate <-> H2O + NADP+ + retinal  (cytosol)

23. HMR_6646, EC 1.2.1.36
   H2O + NAD+ + retinal -> 2 H+ + NADH + retinoate  (cytosol)
   Genes: ALDH1A2

24. HMR_6651
   retinal -> 11-cis-retinal  (cytosol)
   Genes: RBP2

25. HMR_6638, EC 1.1.1.105
   11-cis-retinal + H+ + NADH <-> 11-cis-retinol + NAD+  (cytosol)
   Genes: RDH5 or DHRS4 or DHRS4L2 or RBP3

26. HMR_6639, EC 2.3.1.135, 2.3.1.75
   11-cis-retinol + PC-LD pool -> 11-cis-retinyl-palmitate + 1-lysolecithin pool  (cytosol)
   Genes: DGAT1

27. HMR_6671, EC 2.3.1.75, 2.3.1.76, 2.3.1.135
   11-cis-retinol + palmitoyl-CoA <-> 11-cis-retinyl-palmitate + CoA  (cytosol)
   Genes: DGAT1

28. HMR_8709, EC 1.1.1.105
   11-cis-retinal + H+ + NADPH <-> 11-cis-retinol + NADP+  (cytosol)
   Genes: RDH5 or DHRS4 or DHRS4L2 or RBP3

29. HMR_8711
   11-cis-retinol <-> retinol  (cytosol)

30. HMR_6630, EC 1.1.1.300
   NADP+ + retinol -> H+ + NADPH + retinal  (cytosol)
   Genes: RDH11 or RDH10 or DHRS3

31. HMR 6672 (HMR_6672)
   13-cis-retinal <-> retinal  (cytosol)
   Evidence: PMID 9647871

32. HMR_6690
   APE + H+ + H2O <-> PE-LD pool + retinal  (cytosol)

33. HMR_6691
   A2PE-H2 + H2O <-> APE + H+ + retinal  (cytosol)

34. HMR_8702
   9-cis-retinal <-> retinal  (cytosol)

35. HMR_6631, EC 1.1.1.1, 1.1.1.105
   NAD+ + retinol -> H+ + NADH + retinal  (cytosol)
   Genes: RDH5 or ADHFE1 or ADH6 or ADH5

36. HMR_6634, EC 1.14.-.-
   NADPH + O2 + retinol -> 4-oxoretinol + H+ + H2O + NADP+  (cytosol)
   Genes: CYP26A1

37. HMR_6635, EC 2.3.1.135, 2.3.1.75
   PC-LD pool + retinol -> 1-lysolecithin pool + retinyl-ester  (cytosol)
   Genes: DGAT1

38. HMR_6636, EC 3.1.1.1, 3.1.1.3
   H2O + retinyl-ester -> fatty acid-retinol pool + retinol  (cytosol)
   Genes: PNPLA4 or DAGLA or DAGLB or CES2 or PNPLA2 or PNLIPRP2

39. HMR_6641, EC 1.14.-.-
   H+ + NADPH + O2 + retinol -> 4-hydroxyvitamin A1 + H2O + NADP+  (cytosol)
   Genes: CYP26B1
   Evidence: PMID 9581846

40. HMR_6664, EC 1.14.-.-
   9-cis-retinoate + NADPH + O2 -> 4-oxo-9-cis-retinoate + H+ + H2O + NADP+  (cytosol)
   Genes: CYP26B1
   Evidence: PMID 12091498, 10823918

41. HMR_6668, EC 2.4.1.17
   4-oxo-9-cis-retinoate + UDP-glucuronate <-> 4-oxo-9-cis-retinoyl-beta-glucuronide + UDP  (cytosol)
   Genes: UGT2B10
   Evidence: PMID 8295481

42. HMR_6675, EC 1.2.1.36
   13-cis-retinal + H2O + NAD+ <-> 13-cis-retinoate + 2 H+ + NADH  (cytosol)
   Genes: ALDH1A2
   Evidence: PMID 10559215, 11007799

43. HMR_6687, EC 1.14.-.-
   13-cis-retinoate + H+ + NADPH + O2 -> 5,8-epoxy-13-cis-retinoate + H2O + NADP+  (cytosol)
   Genes: CYP26B1
   Evidence: PMID 11221542

44. HMR_6676, EC 1.2.1.36
   13-cis-retinal + H2O + NAD+ <-> 13-cis-retinoate + 2 H+ + NADH  (endoplasmic reticulum)
   Genes: ALDH1A2
   Evidence: PMID 10559215, 11007799

45. HMR_6682, EC 1.14.-.-
   13-cis-retinoate + H+ + NADPH + O2 -> 4-oxo-13-cis-retinoate + H2O + NADP+  (endoplasmic reticulum)
   Genes: CYP26B1
   Evidence: PMID 12091498, 10823918

46. HMR_6677, EC 1.14.-.-
   13-cis-retinal + H+ + NADPH + O2 -> 4-OH-13-cis-retinal + H2O + NADP+  (cytosol)
   Genes: CYP26A1
   Evidence: PMID 9647871

47. HMR_6678, EC 1.14.-.-
   13-cis-retinal + H+ + NADPH + O2 -> 4-OH-13-cis-retinal + H2O + NADP+  (endoplasmic reticulum)
   Genes: CYP26A1
   Evidence: PMID 9647871

48. HMR_6692
   A2PE-H2 + FAD <-> A2PE + FADH2  (cytosol)

49. HMR_6693
   A2PE + H2O <-> N-retinylidene-N-retinylethanolamine + phosphatidate-LD-PE pool  (cytosol)

50. HMR_8710, EC 1.1.1.315
   13-cis-retinal + H+ + NADH <-> 13-cis-retinol + NAD+  (cytosol)
   Genes: RDH5

Genes: RDH11, RDH10, DHRS3, RDH5, ADHFE1, ADH6, ADH5, CYP26A1, DGAT1, PNPLA4, DAGLA, DAGLB, CES2, PNPLA2, PNLIPRP2, DHRS4, DHRS4L2, RBP3, CYP26B1, ALDH1A2, CYP1A2, RBP2, CYP1B1, CYP2U1, CYP2S1, UGT2B10